Nitrosomonas_europaea_ATCC_19718_SEED_model (chaplenf/microBiome-v3.4): Pantothenate and CoA biosynthesis
Organism: Nitrosomonas europaea ATCC 19718
14 reactions and 10 genes.
The model file names no subsystems; reactions are grouped by the subsystem or pathway that their identifiers have in BiGG, VMH, KEGG or MetaCyc, so a group may be only a fragment of its pathway.

1. 2-Acetolactate pyruvate-lyase (carboxylating), EC 2.2.1.6
   2 Pyruvate + H+ → ALCTT + CO2  (cytosol)
   Genes: peg.1272 and peg.1273

2. 2,3-Dihydroxy-3-methylbutanoate:NADP+ oxidoreductase (isomerizing), EC 1.1.1.86
   NADPH + H+ + ALCTT ⇌ NADP + 2,3-Dihydroxy-isovalerate  (cytosol)
   Genes: peg.1271

3. 2,3-Dihydroxy-3-methylbutanoate hydro-lyase, EC 4.2.1.9
   2,3-Dihydroxy-isovalerate → H2O + 3-Methyl-2-oxobutanoate  (cytosol)
   Genes: peg.104

4. 5,10-Methylenetetrahydrofolate:3-methyl-2-oxobutanoate, EC 2.1.2.11
   H2O + 3-Methyl-2-oxobutanoate + 5-10-Methylenetetrahydrofolate ⇌ Tetrahydrofolate + 2-Dehydropantoate  (cytosol)
   Genes: peg.72

5. (R)-Pantoate:NADP+ 2-oxidoreductase, EC 1.1.1.169
   NADP + Pantoate ⇌ NADPH + H+ + 2-Dehydropantoate  (cytosol)
   Genes: peg.1271

6. ATP:pantothenate 4'-phosphotransferase, EC 2.7.1.33, 2.7.1.34
   ATP + Pantetheine ⇌ ADP + Phosphopantetheine  (cytosol)
   Genes: peg.2349

7. [Acyl-carrier-protein] 4'-pantetheine-phosphohydrolase, EC 3.1.4.14
   H2O + ACP ⇌ Phosphopantetheine + apo-ACP  (cytosol)

8. ATP:pantetheine-4'-phosphate adenylyltransferase, EC 2.7.7.3
   ATP + Phosphopantetheine ⇌ PPi + Dephospho-CoA  (cytosol)
   Genes: peg.940

9. ATP:dephospho-CoA 3'-phosphotransferase, EC 2.7.1.24
   ATP + Dephospho-CoA → ADP + CoA  (cytosol)
   Genes: peg.581

10. CoA:apo-[acyl-carrier-protein] pantetheinephosphotransferase, EC 2.7.8.7
   CoA + apo-ACP ⇌ Adenosine 3-5-bisphosphate + ACP  (cytosol)
   Genes: peg.2217

11. ATP:pantothenate 4'-phosphotransferase, EC 2.7.1.33
   ATP + PAN ⇌ ADP + 4-phosphopantothenate  (cytosol)
   Genes: peg.2349

12. phosphopantothenate-cysteine ligase, EC 6.3.2.5
   CTP + L-Cysteine + 4-phosphopantothenate → PPi + CMP + (R)-4'-Phosphopantothenoyl-L-cysteine  (cytosol)
   Genes: peg.1403

13. N-[(R)-4'-Phosphopantothenoyl]-L-cysteine carboxy-lyase, EC 4.1.1.36
   H+ + (R)-4'-Phosphopantothenoyl-L-cysteine → CO2 + Phosphopantetheine  (cytosol)
   Genes: peg.1403

14. (R)-4'-Phosphopantothenate:L-cysteine ligase, EC 6.3.2.5
   ATP + L-Cysteine + 4-phosphopantothenate → PPi + AMP + (R)-4'-Phosphopantothenoyl-L-cysteine  (cytosol)
   Genes: peg.1403